Nitrogen metabolism in an organism or community that the file does not name
Subsystem of Ecoli2011-iJO1366 (ankueken/network_reduction_by_balanced_complexes), a genome-scale metabolic model of an organism or community that the file does not name. It holds 5 reactions.
The model file names no subsystems; reactions are grouped by the subsystem or pathway that their identifiers have in BiGG, VMH, KEGG or MetaCyc, so a group may be only a fragment of its pathway.

- Allantoin + H2O → Allantoate + H+ in the cytosol. Allantoinase (EC 3.5.2.5), no gene assigned.
- ATP C10H12N5O13P3 + CO2 + Ammonium → ADP C10H12N5O10P2 + Carbamoyl phosphate + 2 H+ in the cytosol. Carbamate kinase (EC 2.7.2.2), no gene assigned.
- ADP C10H12N5O10P2 + Carbamoyl phosphate + 2 H+ → ATP C10H12N5O13P3 + CO2 + Ammonium in the cytosol. Carbamate kinase (EC 2.7.2.2), no gene assigned.
- Oxalureate + Phosphate → Carbamoyl phosphate + Oxamate in the cytosol. Oxamate transcarbamoylase (EC 2.1.3.5), no gene assigned.
- 2 H+ + H2O + (-)-Ureidoglycolate → CO2 + Glyoxylate + 2 Ammonium in the cytosol. Ureidoglycolate hydrolase (EC 3.5.1.116, 3.5.3.19), no gene assigned.